Geobacillus thermoglucosidasius genome-scale model (biosustain/p-thermo): Reactions with no subsystem
Organism: an organism or community that the file does not name
158 reactions.

1. M 85 c (M_85_e_out)
   Sulfurous acid [extraorganism] -> Sulfurous acid [cytosol] Closed in the default model.

2. M 408 c (M_408_e_out)
   Chloride ion [extraorganism] -> Chloride ion [cytosol]

3. biomass (M_biomass)
   132 H2O + 0.20287 L-2-Amino-3-hydroxypropionic acid + 0.16253 (S)-alpha-Amino-beta-phenylpropionic acid + 0.30102 2-Amino-3-hydroxybutyric acid + 0.248575 2-Aminosuccinamic acid + 0.35521 2,6-Diaminohexanoic acid + 0.11603 Tyrosine + 0.360645 Glutamate + 0.42128 2-Amino-3-methylbutyric acid + 0.09317 Methionine + 0.12081 L-Cysteine + 0.38917 L-Leucine + 0.57589 L-Alanine + 0.11494 Tryptophan + 0.18652 2-Pyrrolidinecarboxylic acid + 0.08716 (S)-alpha-Amino-1H-imidazole-4-propionic acid + 0.248575 2-Aminosuccinic acid + 0.30553 2-Amino-3-methylvaleric acid + 0.45664 Gly + 0.1132 Adenosine 5’-monophosphate + 0.146 Guanosine 5’-phosphate + 0.08 Cytidine-5’-monophosphate + 0.0868 UMP + 0.0299 2’-Deoxyadenosine 5’-phosphate + 0.0233 Deoxyguanylic acid + 0.0233 Deoxycytidylate + 0.0299 Thymidylic acid + 0.162 Nadide + 0.162 Reduced nicotinamide adenine dinucleotide + 0.03 Reduced nicotinamide adenine dinucleotide phosphate + 0.047 NADP+ + 0.0205 Ferric ion + 0.0205 Fe(II) + 0.029903 Chloride ion + 28 tRNA(Glu) + 0.1 Branched chain fatty acid -> biomass + 28 ADP + 28 Orthophosphoric acid + 104.986 H+  (cytosol)

4. M Biomass c (M_Biomass_e_out)
   biomass [cytosol] -> biomass [extraorganism]

5. M 14 c (M_14_e_out)
   Ammonia [extraorganism] -> Ammonia [cytosol]

6. M 29 c (M_29_e_out)
   Grape sugar [extraorganism] -> Grape sugar [cytosol]

7. M 230 c (M_230_e_out)
   Hydrogen sulfide [extraorganism] -> Hydrogen sulfide [cytosol] Closed in the default model.

8. M 1754 c (M_1754_e_out)
   Fe(II) [extraorganism] <-> Fe(II) [cytosol]

9. M 7 c (M_7_e_out)
   Oxygen [extraorganism] <-> Oxygen [cytosol]

10. M 11 c (M_11_e_out)
   Carbon dioxide [cytosol] <-> Carbon dioxide [extraorganism]

11. M 333 c (M_333_e_out)
   Folate [extraorganism] -> Folate [cytosol] Closed in the default model.

12. M 71 c (M_71_e_out)
   H+ [extraorganism] <-> H+ [cytosol]

13. M 18544 c (M_18544_e_out)
   Octadecanoyl-[acyl-carrier protein] [cytosol] -> Octadecanoyl-[acyl-carrier protein] [extraorganism] Closed in the default model.

14. M 1189 c (M_1189_e_out)
   Hexadecanoyl-[acyl-carrier protein] [extraorganism] -> Hexadecanoyl-[acyl-carrier protein] [cytosol] Closed in the default model.

15. M 280 c (M_280_e_out)
   Thiamine [extraorganism] -> Thiamine [cytosol]

16. M 357 c (M_357_e_out)
   2’-Deoxyadenosine [cytosol] -> 2’-Deoxyadenosine [extraorganism] Closed in the default model.

17. M 50 c (M_50_e_out)
   Cytidine-5’-monophosphate [extraorganism] -> Cytidine-5’-monophosphate [cytosol] Closed in the default model.

18. M 94 c (M_94_e_out)
   UMP [extraorganism] -> UMP [cytosol] Closed in the default model.

19. M 269 c (M_269_e_out)
   2’-Deoxyadenosine 5’-phosphate [extraorganism] -> 2’-Deoxyadenosine 5’-phosphate [cytosol] Closed in the default model.

20. M 271 c (M_271_e_out)
   Deoxyguanylic acid [extraorganism] -> Deoxyguanylic acid [cytosol] Closed in the default model.

21. M 199 c (M_199_e_out)
   Deoxycytidylate [extraorganism] -> Deoxycytidylate [cytosol] Closed in the default model.

22. M 273 c (M_273_e_out)
   Thymidylic acid [extraorganism] -> Thymidylic acid [cytosol] Closed in the default model.

23. M 2 c (M_2_e_out)
   tRNA(Glu) [cytosol] -> tRNA(Glu) [extraorganism] Closed in the default model.

24. M 376 c (M_376_e_out)
   UDPgalacturonate [cytosol] -> UDPgalacturonate [extraorganism] Closed in the default model.

25. M 12 c (M_12_e_out)
   Pyridoxal 5’-phosphate [cytosol] -> Pyridoxal 5’-phosphate [extraorganism] Closed in the default model.

26. M 286 c (M_286_e_out)
   Ubiquinol [extraorganism] -> Ubiquinol [cytosol] Closed in the default model.

27. M 1774 c (M_1774_e_out)
   Heme O [cytosol] -> Heme O [extraorganism] Closed in the default model.

28. M 306 c (M_306_e_out)
   5-Methyltetrahydrofolate [cytosol] -> 5-Methyltetrahydrofolate [extraorganism] Closed in the default model.

29. M 46 c (M_46_e_out)
   GSH [extraorganism] -> GSH [cytosol] Closed in the default model.

30. M 5 c (M_5_e_out)
   Reduced nicotinamide adenine dinucleotide phosphate [cytosol] -> Reduced nicotinamide adenine dinucleotide phosphate [extraorganism] Closed in the default model.

31. M 6 c (M_6_e_out)
   NADP+ [cytosol] -> NADP+ [extraorganism] Closed in the default model.

32. M 1180 c (M_1180_e_out)
   Decanoyl-[acyl-carrier protein] [extraorganism] -> Decanoyl-[acyl-carrier protein] [cytosol] Closed in the default model.

33. M 971 c (M_971_e_out)
   di-trans,poly-cis-Undecaprenyl diphosphate [cytosol] -> di-trans,poly-cis-Undecaprenyl diphosphate [extraorganism] Closed in the default model.

34. M 249 c (M_249_e_out)
   2-Amino-2-deoxy-D-glucose [extraorganism] -> 2-Amino-2-deoxy-D-glucose [cytosol] Closed in the default model.

35. M 1571 c (M_1571_e_out)
   (4S)-4,5-Dihydroxypentan-2,3-dione [cytosol] -> (4S)-4,5-Dihydroxypentan-2,3-dione [extraorganism] Closed in the default model.

36. M 1312 c (M_1312_e_out)
   UDP-N-acetyl-D-mannosaminouronate [cytosol] -> UDP-N-acetyl-D-mannosaminouronate [extraorganism] Closed in the default model.

37. M 1763 c (M_1763_e_out)
   1,4-Dihydroxy-2-naphthoyl-CoA [cytosol] -> 1,4-Dihydroxy-2-naphthoyl-CoA [extraorganism] Closed in the default model.

38. M 403 c (M_403_e_out)
   D-Methylmalonyl-CoA [cytosol] -> D-Methylmalonyl-CoA [extraorganism] Closed in the default model.

39. M 1214 c (M_1214_e_out)
   Reduced menaquinone [extraorganism] -> Reduced menaquinone [cytosol] Closed in the default model.

40. M 317 c (M_317_e_out)
   2’-Deoxyuridine 5’-triphosphate [extraorganism] -> 2’-Deoxyuridine 5’-triphosphate [cytosol] Closed in the default model.

41. M 1158 c (M_1158_e_out)
   Methylselenol [cytosol] -> Methylselenol [extraorganism] Closed in the default model.

42. M 422 c (M_422_e_out)
   Spermine [extraorganism] -> Spermine [cytosol] Closed in the default model.

43. M 902 c (M_902_e_out)
   Tetrahydropteroyltri-L-glutamate [cytosol] -> Tetrahydropteroyltri-L-glutamate [extraorganism] Closed in the default model.

44. M 914 c (M_914_e_out)
   all-trans-Heptaprenyl diphosphate [cytosol] -> all-trans-Heptaprenyl diphosphate [extraorganism] Closed in the default model.

45. M 1569 c (M_1569_e_out)
   [GlcNAc-(1⇢4)-Mur2Ac(oyl-L-Ala-g-D-Glu-L-Lys-D-Ala-D-Ala)]n+1-diphosphoundecaprenol [cytosol] -> [GlcNAc-(1⇢4)-Mur2Ac(oyl-L-Ala-g-D-Glu-L-Lys-D-Ala-D-Ala)]n+1-diphosphoundecaprenol [extraorganism] Closed in the default model.

46. M 892 c (M_892_e_out)
   5-Amino-4-imidazolecarboxyamide [cytosol] -> 5-Amino-4-imidazolecarboxyamide [extraorganism] Closed in the default model.

47. M 458 c (M_458_e_out)
   Propenoyl-CoA [cytosol] -> Propenoyl-CoA [extraorganism] Closed in the default model.

48. M 10000 c (M_10000_e_out)
   Branched chain fatty acid [cytosol] -> Branched chain fatty acid [extraorganism] Closed in the default model.

49. M 787 c (M_787_e_out)
   Dimethylbenzimidazole [extraorganism] -> Dimethylbenzimidazole [cytosol] Closed in the default model.

50. M 112 c (M_112_e_out)
   Oxidized glutathione [cytosol] -> Oxidized glutathione [extraorganism] Closed in the default model.

51. M 424 c (M_424_e_out)
   (S)-Lactaldehyde [cytosol] -> (S)-Lactaldehyde [extraorganism] Closed in the default model.

52. M 1066 c (M_1066_e_out)
   Selenomethionyl-tRNA(Met) [cytosol] -> Selenomethionyl-tRNA(Met) [extraorganism] Closed in the default model.

53. M 958 c (M_958_e_out)
   Tetrahydropteroyltri-L-glutamate [extraorganism] -> Tetrahydropteroyltri-L-glutamate [cytosol] Closed in the default model.

54. M 346 c (M_346_e_out)
   4-Hydroxyphenol [cytosol] -> 4-Hydroxyphenol [extraorganism] Closed in the default model.

55. M 1191 c (M_1191_e_out)
   Coproporphyrinogen I [cytosol] -> Coproporphyrinogen I [extraorganism] Closed in the default model.

56. M 798 c (M_798_e_out)
   (R)-1-Aminopropan-2-ol [extraorganism] -> (R)-1-Aminopropan-2-ol [cytosol] Closed in the default model.

57. M 1643 c (M_1643_e_out)
   L-Threonine O-3-phosphate [extraorganism] -> L-Threonine O-3-phosphate [cytosol] Closed in the default model.

58. M 154 c (M_154_e_out)
   Co(II) [extraorganism] <-> Co(II) [cytosol]

59. M 238 c (M_238_e_out)
   Glutamate [cytosol] -> Glutamate [extraorganism] Closed in the default model.

60. M 624 c (M_624_e_out)
   Thiocyanate [cytosol] -> Thiocyanate [extraorganism] Closed in the default model.

61. M 1194 c (M_1194_e_out)
   Cobinamide [extraorganism] -> Cobinamide [cytosol] Closed in the default model.

62. M 155 c (M_155_e_out)
   Hydrogen cyanide [extraorganism] -> Hydrogen cyanide [cytosol] Closed in the default model.

63. M 28 c (M_28_e_out)
   Reduced acceptor [extraorganism] -> Reduced acceptor [cytosol] Closed in the default model.

64. M 1100 c (M_1100_e_out)
   Deoxyinosine [extraorganism] -> Deoxyinosine [cytosol] Closed in the default model.

65. M 742 c (M_742_e_out)
   L-1-Phosphatidylserine [cytosol] -> L-1-Phosphatidylserine [extraorganism] Closed in the default model.

66. M 1144 c (M_1144_e_out)
   Selenite [extraorganism] -> Selenite [cytosol] Closed in the default model.

67. M 320 c (M_320_e_out)
   Ethanol [cytosol] -> Methylcarbinol [extraorganism]

68. M 631 c (M_631_e_out)
   2-Deoxy-D-erythro-pentose [cytosol] -> 2-Deoxy-D-erythro-pentose [extraorganism] Closed in the default model.

69. M 81 c (M_81_e_out)
   Catechol [cytosol] -> Catechol [extraorganism] Closed in the default model.

70. M 437 c (M_437_e_out)
   D-Glutamine [extraorganism] -> D-Glutamine [cytosol] Closed in the default model.

71. M 237 c (M_237_e_out)
   ADP-ribose [extraorganism] -> ADP-ribose [cytosol] Closed in the default model.

72. M 1797 c (M_1797_e_out)
   Iminoglycine [cytosol] -> Iminoglycine [extraorganism] Closed in the default model.

73. M 583 c (M_583_e_out)
   Chlorous acid [cytosol] -> Chlorous acid [extraorganism] Closed in the default model.

74. M 1215 c (M_1215_e_out)
   L-3-Mercaptolactate [cytosol] -> L-3-Mercaptolactate [extraorganism] Closed in the default model.

75. M 87 c (M_87_e_out)
   GDP-mannose [cytosol] -> GDP-mannose [extraorganism] Closed in the default model.

76. M 961 c (M_961_e_out)
   alpha-D-Galactosyl-diphosphoundecaprenol [cytosol] -> alpha-D-Galactosyl-diphosphoundecaprenol [extraorganism] Closed in the default model.

77. M 141 c (M_141_e_out)
   Mannose [cytosol] -> Mannose [extraorganism] Closed in the default model.

78. M 136 c (M_136_e_out)
   Palmitoyl-CoA [extraorganism] -> Palmitoyl-CoA [cytosol] Closed in the default model.

79. M 1304 c (M_1304_e_out)
   Arbutin [extraorganism] -> Arbutin [cytosol] Closed in the default model.

80. M 578 c (M_578_e_out)
   Salicin [extraorganism] -> Salicin [cytosol] Closed in the default model.

81. M 496 c (M_496_e_out)
   alpha,alpha-Trehalose [extraorganism] -> alpha,alpha-Trehalose [cytosol] Closed in the default model.

82. M 1038 c (M_1038_e_out)
   Lauroyl-[acyl-carrier protein] [extraorganism] -> Lauroyl-[acyl-carrier protein] [cytosol] Closed in the default model.

83. M 1084 c (M_1084_e_out)
   3-Oxotetradecanoyl-[acp] [extraorganism] -> 3-Oxotetradecanoyl-[acp] [cytosol] Closed in the default model.

84. M 222 c (M_222_e_out)
   alpha-D-Glucose [extraorganism] -> alpha-D-Glucose [cytosol]

85. M 921 c (M_921_e_out)
   But-2-enoyl-[acyl-carrier protein] [cytosol] -> But-2-enoyl-[acyl-carrier protein] [extraorganism] Closed in the default model.

86. M 122 c (M_122_e_out)
   Inositol [cytosol] -> Inositol [extraorganism] Closed in the default model.

87. M 31 c (M_31_e_out)
   Ethanoic acid [cytosol] <-> Ethanoic acid [extraorganism]

88. M 51 c (M_51_e_out)
   Formic acid [cytosol] -> Formic acid [extraorganism]

89. M 86 c (M_86_e_out)
   Levulose [extraorganism] -> Levulose [cytosol] Closed in the default model.

90. M 214 c (M_214_e_out)
   D-Lactic acid [cytosol] -> D-Lactic acid [extraorganism]

91. M 38 c (M_38_e_out)
   Butanedionic acid [cytosol] -> Butanedionic acid [extraorganism]

92. M 42 c (M_42_e_out)
   (Ribonucleotide)n+m [cytosol] -> (Ribonucleotide)n+m [extraorganism] Closed in the default model.

93. M 35 c (M_35_e_out)
   (Deoxyribonucleotide)n+m [cytosol] -> (Deoxyribonucleotide)n+m [extraorganism] Closed in the default model.

94. M 267 c (M_267_e_out)
   HMG-CoA [extraorganism] -> HMG-CoA [cytosol] Closed in the default model.

95. M 281 c (M_281_e_out)
   Cytosine [extraorganism] -> Cytosine [cytosol] Closed in the default model.

96. M 132 c (M_132_e_out)
   Malic acid [extraorganism] -> Malic acid [cytosol] Closed in the default model.

97. M 776 c (M_776_e_out)
   Thiamin triphosphate [cytosol] -> Thiamin triphosphate [extraorganism] Closed in the default model.

98. M 215 c (M_215_e_out)
   D-Gluconic acid [extraorganism] -> D-Gluconic acid [cytosol] Closed in the default model.

99. M 75 c (M_75_e_out)
   Acetaldehyde [extraorganism] -> Acetaldehyde [cytosol] Closed in the default model.

100. M 54 c (M_54_e_out)
   FMN [extraorganism] -> FMN [cytosol] Closed in the default model.

101. M 10598 c (M_10598_e_out)
   [Enzyme]-cysteine [extraorganism] -> [Enzyme]-cysteine [cytosol] Closed in the default model.

102. M 10556 c (M_10556_e_out)
   C15814 [extraorganism] -> C15814 [cytosol] Closed in the default model.

103. M 10550 c (M_10550_e_out)
   [Enzyme]-S-sulfanylcysteine [extraorganism] -> [Enzyme]-S-sulfanylcysteine [cytosol] Closed in the default model.

104. M 10551 c (M_10551_e_out)
   C15813 [extraorganism] -> C15813 [cytosol] Closed in the default model.

105. M 10555 c (M_10555_e_out)
   C15810 [extraorganism] -> C15810 [cytosol] Closed in the default model.

106. M 3333 c (M_3333_e_out)
   hydroquinone [extraorganism] -> hydroquinone [cytosol] Closed in the default model.

107. M 26 c (M_26_e_out)
   quinone [extraorganism] -> quinone [cytosol] Closed in the default model.

108. M 124 c (M_124_e_out)
   Oxidized ferredoxin [extraorganism] -> Oxidized ferredoxin [cytosol] Closed in the default model.

109. M 1818 c (M_1818_e_out)
   Lipoamide-E [extraorganism] -> Lipoamide-E [cytosol] Closed in the default model.

110. M 1864 c (M_1864_e_out)
   S-Acetyldihydrolipoamide-E [extraorganism] -> S-Acetyldihydrolipoamide-E [cytosol] Closed in the default model.

111. M 1256 c (M_1256_e_out)
   2-Hydroxybutanoic acid [extraorganism] -> 2-Hydroxybutanoic acid [cytosol] Closed in the default model.

112. M 634 c (M_634_e_out)
   FMNH2 [extraorganism] -> FMNH2 [cytosol] Closed in the default model.

113. M 69 c (M_69_e_out)
   Tryptophan [extraorganism] -> Tryptophan [cytosol] Closed in the default model.

114. M 37 c (M_37_e_out)
   L-Alanine [extraorganism] -> L-Alanine [cytosol] Closed in the default model.

115. M 55 c (M_55_e_out)
   L-Arginine [extraorganism] -> L-Arginine [cytosol] Closed in the default model.

116. M 45 c (M_45_e_out)
   2-Aminosuccinic acid [extraorganism] -> 2-Aminosuccinic acid [cytosol] Closed in the default model.

117. M 88 c (M_88_e_out)
   L-Cysteine [extraorganism] -> L-Cysteine [cytosol] Closed in the default model.

118. M 23 c (M_23_e_out)
   Glutamate [extraorganism] -> Glutamate [cytosol] Closed in the default model.

119. M 34 c (M_34_e_out)
   Gly [extraorganism] -> Gly [cytosol] Closed in the default model.

120. M 120 c (M_120_e_out)
   (S)-alpha-Amino-1H-imidazole-4-propionic acid [extraorganism] -> (S)-alpha-Amino-1H-imidazole-4-propionic acid [cytosol] Closed in the default model.

121. M 295 c (M_295_e_out)
   2-Amino-3-methylvaleric acid [extraorganism] -> 2-Amino-3-methylvaleric acid [cytosol] Closed in the default model.

122. M 108 c (M_108_e_out)
   L-Leucine [extraorganism] -> L-Leucine [cytosol] Closed in the default model.

123. M 43 c (M_43_e_out)
   2,6-Diaminohexanoic acid [extraorganism] -> 2,6-Diaminohexanoic acid [cytosol] Closed in the default model.

124. M 65 c (M_65_e_out)
   Methionine [extraorganism] -> Methionine [cytosol] Closed in the default model.

125. M 70 c (M_70_e_out)
   (S)-alpha-Amino-beta-phenylpropionic acid [extraorganism] -> (S)-alpha-Amino-beta-phenylpropionic acid [cytosol] Closed in the default model.

126. M 131 c (M_131_e_out)
   2-Pyrrolidinecarboxylic acid [extraorganism] -> 2-Pyrrolidinecarboxylic acid [cytosol] Closed in the default model.

127. M 165 c (M_165_e_out)
   2-Amino-3-hydroxybutyric acid [extraorganism] -> 2-Amino-3-hydroxybutyric acid [cytosol] Closed in the default model.

128. M 73 c (M_73_e_out)
   Tyrosine [extraorganism] -> Tyrosine [cytosol] Closed in the default model.

129. M 160 c (M_160_e_out)
   2-Amino-3-methylbutyric acid [extraorganism] -> 2-Amino-3-methylbutyric acid [cytosol] Closed in the default model.

130. M 140 c (M_140_e_out)
   2-Hydroxy-1,2,3-propanetricarboxylic acid [extraorganism] -> 2-Hydroxy-1,2,3-propanetricarboxylic acid [cytosol] Closed in the default model.

131. M 204 c (M_204_e_out)
   Nitric acid [extraorganism] -> Nitric acid [cytosol] Closed in the default model.

132. M 79 c (M_79_e_out)
   Nitrite [extraorganism] -> Nitrite [cytosol] Closed in the default model.

133. M 134 c (M_134_e_out)
   2-Aminosuccinamic acid [extraorganism] -> 2-Aminosuccinamic acid [cytosol] Closed in the default model.

134. M 57 c (M_57_e_out)
   L-Glutamine [extraorganism] -> L-Glutamine [cytosol] Closed in the default model.

135. M 274 c (M_274_e_out)
   Deoxyuridine 5’-phosphate [extraorganism] -> Deoxyuridine 5’-phosphate [cytosol] Closed in the default model.

136. M 128 c (M_128_e_out)
   Guanosine 5’-phosphate [extraorganism] -> Guanosine 5’-phosphate [cytosol] Closed in the default model.

137. M 115 c (M_115_e_out)
   Inosine monophosphate [extraorganism] -> Inosine monophosphate [cytosol] Closed in the default model.

138. M 19 c (M_19_e_out)
   Adenosine 5’-monophosphate [extraorganism] -> Adenosine 5’-monophosphate [cytosol] Closed in the default model.

139. M 123 c (M_123_e_out)
   Reduced ferredoxin [extraorganism] -> Reduced ferredoxin [cytosol] Closed in the default model.

140. M 229 c (M_229_e_out)
   H2 [extraorganism] <-> H2 [cytosol]

141. M 8 c (M_8_e_out)
   ADP [extraorganism] -> ADP [cytosol] Closed in the default model.

142. M 25 c (M_25_e_out)
   Oxydol [extraorganism] -> Oxydol [cytosol] Closed in the default model.

143. M 232 c (M_232_e_out)
   HCO3- [extraorganism] -> HCO3- [cytosol] Closed in the default model.

144. M 24 c (M_24_e_out)
   Oxoglutaric acid [extraorganism] -> Oxoglutaric acid [cytosol] Closed in the default model.

145. M 211 c (M_211_e_out)
   Niacin [extraorganism] -> Niacin [cytosol] Closed in the default model.

146. M 107 c (M_107_e_out)
   Fumarate [extraorganism] -> Fumarate [cytosol] Closed in the default model.

147. M 2323 c (M_2323_e_out)
   N1-(gamma-L-Glutamyl-L-cysteinyl-glycyl)-spermidine [cytosol] -> N1-(gamma-L-Glutamyl-L-cysteinyl-glycyl)-spermidine [extraorganism] Closed in the default model.

148. M 21 c (M_21_e_out)
   Pyruvic acid [cytosol] -> Pyruvic acid [extraorganism]

149. M 190 c (M_190_e_out)
   [Acyl-carrier protein] [extraorganism] -> [Acyl-carrier protein] [cytosol] Closed in the default model.

150. M 3200 c (M_3200_e_out)
   Biotin [extraorganism] -> Biotin [cytosol]

151. M 360 c (M_360_e_out)
   p-Aminobenzoate [cytosol] -> p-Aminobenzoate [extraorganism] Closed in the default model.

152. M 213 c (M_213_e_out)
   7,8-Dimethyl-10-ribitylisoalloxazine [cytosol] -> 7,8-Dimethyl-10-ribitylisoalloxazine [extraorganism] Closed in the default model.

153. M 163 c (M_163_e_out)
   (S)-Lactate [cytosol] -> (S)-Lactate [extraorganism]

154. M 1 c (M_1_e_out)
   H2O [extraorganism] <-> H2O [cytosol]

155. M 58 c (M_58_e_out)
   L-2-Amino-3-hydroxypropionic acid [extraorganism] -> L-2-Amino-3-hydroxypropionic acid [cytosol] Closed in the default model.

156. M 830 c (M_830_e_out)
   L(-)-5-Formyl-5,6,7,8-tetrahydrofolic acid [extraorganism] -> L(-)-5-Formyl-5,6,7,8-tetrahydrofolic acid [cytosol] Closed in the default model.

157. M 16 c (M_16_e_out)
   FAD [extraorganism] -> FAD [cytosol] Closed in the default model.

158. M 568 c (M_568_e_out)
   FADH2 [extraorganism] -> FADH2 [cytosol] Closed in the default model.